One subsystem of subset_of_ecoli (Porthmeus/MeMoMe), a genome-scale metabolic model of Escherichia coli str. K-12 substr. MG1655: 4 reactions and 5 genes.

1. N-acetylglutamate synthase, EC 2.3.1.1
   Acetyl-CoA + L-glutamate(1-) => N-acetyl-L-glutamate(2-) + CoA + H+  (cytoplasm)
   Genes: 511145.12.peg.2916

2. Acetylornithine deacetylase, reversible, EC 3.5.1.14, 3.5.1.16
   N(2)-acetyl-L-ornithine + H2O <=> acetate + Ornithine  (cytoplasm)
   Genes: 511145.12.peg.4078

3. ornithine carbamoyltransferase, EC 2.1.3.3
   Carbamoyl phosphate + Ornithine <=> L-citrulline + H+ + phosphate  (cytoplasm)
   Genes: 511145.12.peg.277 or 511145.12.peg.4384

4. N-acetyl-g-glutamyl-phosphate reductase, EC 1.2.1.38
   2-acetamido-5-oxopentanoate + NADP+ + phosphate <=> N-acetyl-L-gamma-glutamyl phosphate(3-) + H+ + NADPH  (cytoplasm)
   Genes: 511145.12.peg.4079

Genes: 511145.12.peg.2916, 511145.12.peg.4078, 511145.12.peg.4079, 511145.12.peg.277, 511145.12.peg.4384

Subsystem: Urea cycle